Aflatoxin biosynthesis in Cyanobacterium aponinum (strain PCC 10605)
Subsystem of Path2Models BMID000000142832, a genome-scale metabolic model of Cyanobacterium aponinum (strain PCC 10605). It holds 1 reaction and 4 genes.
The model assigns no subsystems; reactions are grouped by the KEGG pathway of their KEGG reaction, so a group may be only a fragment of its pathway. Arrows are two-way because the pipeline did not curate directions.

1. Acetyl-CoA:carbon-dioxide ligase (ADP-forming), EC 6.4.1.2
   H(+) + malonyl-CoA(5-) + ADP + phosphate ⇌ acetyl-CoA(4-) + ATP + bicarbonate  (intracellular)
   Genes: Cyan10605_0454 or Cyan10605_1842 or Cyan10605_2502 or Cyan10605_2579